L-methionine biosynthesis II (plants) in an organism or community that the file does not name
Subsystem of L_lactis_310 (DriesClose/Validation-PaRMMoSaHN), a genome-scale metabolic model of an organism or community that the file does not name. It holds 19 reactions and 5 genes.

1. ATP:L-homoserine O-phosphotransferase, EC 2.7.1.39
   ATP + L-Homoserine → H+ + ADP + O-Phospho-L-homoserine  (cytosol)
   Genes: MAHDIM_06605

2. O-phosphorylhomoserine:selenocysteine Se-(3-amino-3-carboxypropyl)transferase, EC 2.5.1.48
   O-Phospho-L-homoserine + Selenocysteine → Phosphate + Selenocystathionine  (cytosol)
   Genes: MAHDIM_00730 or MAHDIM_04655 or MAHDIM_11165

3. Selenocystathionine L-homocysteine-lyase (deaminating), EC 4.4.1.13, 4.4.1.6, 4.4.1.8
   H2O + Selenocystathionine → Pyruvate + NH3 + Selenohomocysteine  (cytosol)
   Genes: MAHDIM_00730 or MAHDIM_04655

4. L-Cystine L-Cysteine-lyase (deaminating), EC 4.4.1.1, 4.2.1.15
   H2O + L-Cystine ⇌ Pyruvate + NH3 + Thiocysteine  (cytosol)
   Genes: MAHDIM_00730 or MAHDIM_04655 or MAHDIM_11165

5. 5-methyltetrahydropteroyltri-L-glutamate:L-selenohomocysteine Se-methyltransferase, EC 2.1.1.14
   5-Methyltetrahydropteroyltri-L-glutamate + Selenohomocysteine ⇌ Tetrahydropteroyltri-L-glutamate + Selenomethionine  (cytosol)
   Genes: MAHDIM_07165

6. O-Acetylhomoserine succinate-lyase (adding cysteine), EC 2.5.1.48
   Selenocysteine + O-Acetylhomoserine ⇌ H+ + Acetate + Selenocystathionine  (cytosol)
   Genes: MAHDIM_00730 or MAHDIM_04655 or MAHDIM_11165

7. O-Acetyl-L-homoserine succinate-lyase (adding cysteine), EC 2.5.1.48
   O-Acetyl-L-homoserine + L-Cysteine ⇌ H+ + Acetate + Cystathionine  (cytosol)
   Genes: MAHDIM_00730 or MAHDIM_04655 or MAHDIM_11165

8. Cystathionine L-homocysteine-lyase (deaminating), EC 4.4.1.13, 4.4.1.6, 4.4.1.8
   H2O + Cystathionine → Pyruvate + NH3 + Homocysteine  (cytosol)
   Genes: MAHDIM_00730 or MAHDIM_04655

9. 5-Methyltetrahydropteroyltri-L-glutamate:L-homocysteine S-methyltransferase, EC 2.1.1.14
   Homocysteine + 5-Methyltetrahydropteroyltri-L-glutamate → L-Methionine + Tetrahydropteroyltri-L-glutamate  (cytosol)
   Genes: MAHDIM_07165

10. O4-succinyl-L-homoserine:hydrogen sulfide S-(3-amino-3-carboxypropyl)transferase, EC 2.5.1.48
   H2S + O-Succinyl-L-homoserine ⇌ Succinate + Homocysteine  (cytosol)
   Genes: MAHDIM_00730 or MAHDIM_04655 or MAHDIM_11165

11. O-Succinyl-L-homoserine succinate-lyase (adding cysteine), EC 2.5.1.48
   H+ + Succinate + Cystathionine ⇌ L-Cysteine + O-Succinyl-L-homoserine  (cytosol)
   Genes: MAHDIM_00730 or MAHDIM_04655 or MAHDIM_11165

12. L-Cysteine hydrogen-sulfide-lyase (deaminating; pyruvate-forming), EC 4.4.1.1, 4.2.1.15
   H2O + L-Cysteine → H+ + Pyruvate + NH3 + H2S  (cytosol)
   Genes: MAHDIM_00730 or MAHDIM_04655 or MAHDIM_11165

13. O-Succinyl-L-homoserine succinate-lyase (adding cysteine), EC 2.5.1.48
   L-Cysteine + O-Succinyl-L-homoserine ⇌ H+ + Succinate + (2R)-2-azaniumyl-4-{[(2R)-2-azaniumyl-2-carboxylatoethyl]sulfanyl}butanoate  (cytosol)
   Genes: MAHDIM_00730 or MAHDIM_04655 or MAHDIM_11165

14. O4-succinyl-L-homoserine:L-selenocysteine Se-(3-amino-3-carboxypropyl)transferase, EC 2.5.1.48
   Selenocysteine + O-Succinylhomoserine ⇌ H+ + Succinate + Selenocystathionine  (cytosol)
   Genes: MAHDIM_00730 or MAHDIM_04655 or MAHDIM_11165

15. O-phosphorylhomoserine:selenocysteine Se-(3-amino-3-carboxypropyl)transferase, EC 2.5.1.48
   Selenocysteine + O-Phosphorylhomoserine ⇌ Phosphate + H+ + Selenocystathionine  (cytosol)
   Genes: MAHDIM_00730 or MAHDIM_04655 or MAHDIM_11165

16. L-cystathionine L-homocysteine-lyase (deaminating; pyruvate-forming), EC 4.4.1.13, 4.4.1.6, 4.4.1.8
   H2O + (2R)-2-azaniumyl-4-{[(2R)-2-azaniumyl-2-carboxylatoethyl]sulfanyl}butanoate → Pyruvate + NH3 + Homocysteine  (cytosol)
   Genes: MAHDIM_00730 or MAHDIM_04655

17. O-succinylhomoserine lyase (methanethiol), EC 2.5.1.48
   MTTL + O-Succinyl-L-homoserine → H+ + L-Methionine + Succinate  (cytosol)
   Genes: MAHDIM_00730 or MAHDIM_04655 or MAHDIM_11165

18. S-Alkyl-L-cysteine alkylthiol-lyase (deaminating), EC 4.4.1.13, 4.4.1.6, 4.4.1.8
   H2O + H+ + S-Alkyl-L-cysteine → Pyruvate + NH3 + Alkyl thiol  (cytosol)
   Genes: MAHDIM_00730 or MAHDIM_04655

19. RS-CH2-CH(NH3+)COO- thiol-lyase (deaminating), EC 4.4.1.13, 4.4.1.6, 4.4.1.8
   H2O + H+ + S-Aryl-L-cysteine → Pyruvate + NH3 + RSH  (cytosol)
   Genes: MAHDIM_00730 or MAHDIM_04655

Genes: MAHDIM_00730, MAHDIM_04655, MAHDIM_11165, MAHDIM_06605, MAHDIM_07165